A KEGG organism pathway
Organism: Streptococcus pyogenes A20 (serotype M1) (Prokaryotes > Bacteria > Bacilli > Streptococcus)
The steps and any description are KEGG's general ones. This genome's genes are matched to them by orthology.

[Reactions]
- D-Glucose 1-phosphate => dTDP-glucose. dTTP + D-Glucose 1-phosphate <=> Diphosphate + dTDP-glucose (R02328, EC 2.7.7.24). Catalysed by glucose-1-phosphate thymidylyltransferase: rfbA (A20_0778).
- dTDP-glucose => dTDP-4-oxo-6-deoxy-D-glucose. dTDP-glucose <=> dTDP-4-oxo-6-deoxy-D-glucose + H2O (R06513, EC 4.2.1.46). Catalysed by dTDP-glucose 4,6-dehydratase: rfbB (A20_0780).

This pathway is Acarbose and validamycin biosynthesis - Streptococcus pyogenes A20 (serotype M1).
KEGG pathway spya00525
Class: Metabolism > Biosynthesis of other secondary metabolites
